A KEGG organism pathway
Organism: Acinetobacter baumannii AC29 (Prokaryotes > Bacteria > other Gammaproteobacteria > Acinetobacter)
Projected from a reference pathway through KEGG orthologs, so not all of it need apply to this organism.

Reactions:
Succinate + Quinone => Fumarate + Hydroquinone. Quinone + Succinate <=> Hydroquinone + Fumarate (R02164, EC 1.3.5.1). Catalysed by succinate dehydrogenase flavoprotein subunit: BL01_05100; succinate dehydrogenase iron-sulfur subunit: sdhB (BL01_05095); succinate dehydrogenase cytochrome b subunit: BL01_05110; succinate dehydrogenase membrane anchor subunit: BL01_05105.
Ubiquinone + NADH + H+ => Ubiquinol + NAD+. Ubiquinone + NADH + H+ + 4 H+ <=> Ubiquinol + NAD+ + 4 H+ (R11945, EC 7.1.1.2). Catalysed by NADH-quinone oxidoreductase subunit A: BL01_07455; NADH-quinone oxidoreductase subunit B: BL01_07460; NADH-quinone oxidoreductase subunit E: BL01_07470; NADH-quinone oxidoreductase subunit F: BL01_07475; NADH-quinone oxidoreductase subunit G: BL01_07480; NADH-quinone oxidoreductase subunit H: BL01_07485; NADH-quinone oxidoreductase subunit I: BL01_07490; NADH-quinone oxidoreductase subunit J: BL01_07495; NADH-quinone oxidoreductase subunit K: BL01_07500; NADH-quinone oxidoreductase subunit L: BL01_07505; NADH-quinone oxidoreductase subunit M: BL01_07510; NADH-quinone oxidoreductase subunit N: BL01_07515; NADH-quinone oxidoreductase subunit C/D: BL01_07465.

Other genes on the map:
BL01_06400: NADH dehydrogenase [K03885; EC 1.6.5.9]
BL01_16210: pyridine nucleotide-disulfide oxidoreductase [K03885; EC 1.6.5.9]
BL01_12725: protoheme IX farnesyltransferase [K02257; EC 2.5.1.141]
BL01_12730: cytochrome o ubiquinol oxidase subunit IV [K02300]
BL01_12735: cytochrome o ubiquinol oxidase subunit III [K02299]
BL01_12740: cytochrome o ubiquinol oxidase subunit I [K02298; EC 7.1.1.3]
BL01_12745: cytochrome C oxidase subunit II [K02297; EC 7.1.1.3]
BL01_04055: cytochrome d terminal oxidase subunit 1 [K00425; EC 7.1.1.7]
BL01_02515: cytochrome D ubiquinol oxidase subunit I [K00425; EC 7.1.1.7]
BL01_04060: cytochrome d ubiquinol oxidase subunit 2 [K00426; EC 7.1.1.7]
BL01_02510: ubiquinol oxidase subunit II [K00426; EC 7.1.1.7]
BL01_19275: membrane protein [K00424; EC 7.1.1.7]
BL01_00950: ATP F0F1 synthase subunit alpha [K02111; EC 7.1.2.2, 7.2.2.1]
BL01_00940: ATP synthase F0F1 subunit beta [K02112; EC 7.1.2.2, 7.2.2.1]
BL01_00945: ATP F0F1 synthase subunit gamma [K02115]
BL01_00955: ATP synthase F0F1 subunit delta [K02113]
BL01_00935: ATP synthase F0F1 subunit epsilon [K02114]
BL01_00970: ATP synthase F0F1 subunit A [K02108]
BL01_00960: ATP synthase subunit B [K02109]
BL01_00965: ATP synthase subunit C [K02110]
BL01_15905: inorganic pyrophosphatase [K01507; EC 3.6.1.1]
BL01_01810: polyphosphate kinase [K00937; EC 2.7.4.1]
BL01_11660: polyphosphate kinase [K00937; EC 2.7.4.1]

Name of this pathway: Oxidative phosphorylation - Acinetobacter baumannii AC29
KEGG pathway abw00190
Class: Metabolism > Energy metabolism

Modules complete in this genome:
Cytochrome bd ubiquinol oxidase (M00153)
NADH:quinone oxidoreductase, prokaryotes (M00144)
Succinate dehydrogenase, prokaryotes (M00149)
Cytochrome o ubiquinol oxidase (M00417)
F-type ATPase, prokaryotes and chloroplasts (M00157)
